Peptidoglycan biosynthesis - Lacticaseibacillus paracasei LOCK919
KEGG pathway lcl00550
Organism: Lacticaseibacillus paracasei LOCK919 (Prokaryotes > Bacteria > Bacilli > Lacticaseibacillus)
Genes are placed on KEGG's reference pathway by orthology. The organism may not use every step.
Class: Metabolism > Glycan biosynthesis and metabolism

Peptidoglycan is a macromolecule made of long aminosugar strands cross-linked by short peptides. It forms the cell wall in bacteria surrounding the cytoplasmic membrane. The glycan strands are typically comprised of repeating N-acetylglucosamine (GlcNAc) and N-acetylmuramic acid (MurNAc) disaccharides. Each MurNAc is linked to a peptide of three to five amino acid residues. Disaccharide subunits are first assembled on the cytoplasmic side of the bacterial membrane on a polyisoprenoid anchor (lipid I and II). Polymerization of disaccharide subunits by transglycosylases and cross-linking of glycan strands by transpeptidases occur on the other side of the membrane. Bacterial cell wall biosynthesis inhibitors form a major class of antibiotics.

Reactions:
- UDP-N-acetyl-alpha-D-glucosamine => UDP-N-acetyl-3-(1-carboxyvinyl)-D-glucosamine. Phosphoenolpyruvate + UDP-N-acetyl-alpha-D-glucosamine <=> UDP-N-acetyl-3-(1-carboxyvinyl)-D-glucosamine + Orthophosphate (R00660, EC 2.5.1.7). Catalysed by UDP-N-acetylglucosamine 1-carboxyvinyltransferase: LOCK919_2788.
- UDP-N-acetyl-3-(1-carboxyvinyl)-D-glucosamine => UDP-N-acetylmuramate. UDP-N-acetylmuramate + NAD+ <=> UDP-N-acetyl-3-(1-carboxyvinyl)-D-glucosamine + NADH + H+ (R03191, EC 1.3.1.98). Catalysed by UDP-N-acetylmuramate dehydrogenase: LOCK919_1155.
- UDP-N-acetylmuramate => UDP-N-acetylmuramoyl-L-alanine. ATP + UDP-N-acetylmuramate + L-Alanine <=> ADP + Orthophosphate + UDP-N-acetylmuramoyl-L-alanine (R03193, EC 6.3.2.8). Catalysed by UDP-N-acetylmuramate--alanine ligase: LOCK919_1882.
- UDP-N-acetylmuramoyl-L-alanine => UDP-N-acetylmuramoyl-L-alanyl-D-glutamate. ATP + UDP-N-acetylmuramoyl-L-alanine + D-Glutamate <=> ADP + Orthophosphate + UDP-N-acetylmuramoyl-L-alanyl-D-glutamate (R02783, EC 6.3.2.9). Catalysed by UDP-N-acetylmuramoylalanine--D-glutamate ligase: LOCK919_1451.
- UDP-N-acetylmuramoyl-L-alanyl-gamma-D-glutamyl-L-lysine + D-Alanyl-D-alanine => UDPMurNAc(oyl-L-Ala-D-gamma-Glu-L-Lys-D-Ala-D-Ala). ATP + UDP-N-acetylmuramoyl-L-alanyl-gamma-D-glutamyl-L-lysine + D-Alanyl-D-alanine <=> ADP + Orthophosphate + UDPMurNAc(oyl-L-Ala-D-gamma-Glu-L-Lys-D-Ala-D-Ala) (R04573, EC 6.3.2.10). Catalysed by UDP-N-acetylmuramoyl-tripeptide--D-alanyl-D-alanine ligase: LOCK919_2781.
- UDPMurNAc(oyl-L-Ala-D-gamma-Glu-L-Lys-D-Ala-D-Ala) + di-trans,poly-cis-Undecaprenyl phosphate => MurAc(oyl-L-Ala-D-gamma-Glu-L-Lys-D-Ala-D-Ala)-diphospho-undecaprenol. UDPMurNAc(oyl-L-Ala-D-gamma-Glu-L-Lys-D-Ala-D-Ala) + di-trans,poly-cis-Undecaprenyl phosphate <=> UMP + MurAc(oyl-L-Ala-D-gamma-Glu-L-Lys-D-Ala-D-Ala)-diphospho-undecaprenol (R05629, EC 2.7.8.13). Catalysed by phospho-N-acetylmuramoyl-pentapeptide-transferase: LOCK919_1450.
- MurAc(oyl-L-Ala-D-gamma-Glu-L-Lys-D-Ala-D-Ala)-diphospho-undecaprenol => Undecaprenyl-diphospho-N-acetylmuramoyl-(N-acetylglucosamine)-L-alanyl-gamma-D-glutamyl-L-lysyl-D-alanyl-D-alanine. MurAc(oyl-L-Ala-D-gamma-Glu-L-Lys-D-Ala-D-Ala)-diphospho-undecaprenol + UDP-N-acetyl-alpha-D-glucosamine <=> Undecaprenyl-diphospho-N-acetylmuramoyl-(N-acetylglucosamine)-L-alanyl-gamma-D-glutamyl-L-lysyl-D-alanyl-D-alanine + UDP (R05662, EC 2.4.1.227). Catalysed by UDP-N-acetylglucosamine--N-acetylmuramyl-(pentapeptide) pyrophosphoryl-undecaprenol N-acetylglucosamine transferase: LOCK919_1452.
- Undecaprenyl-diphospho-N-acetylmuramoyl-(N-acetylglucosamine)-L-alanyl-gamma-D-glutamyl-L-lysyl-D-alanyl-D-alanine => Undecaprenyl-diphospho-N-acetylmuramoyl-(N-acetylglucosamine)-L-alanyl-D-isoglutaminyl-L-lysyl-D-alanyl-D-alanine. ATP + Undecaprenyl-diphospho-N-acetylmuramoyl-(N-acetylglucosamine)-L-alanyl-gamma-D-glutamyl-L-lysyl-D-alanyl-D-alanine + Ammonia <=> ADP + Orthophosphate + Undecaprenyl-diphospho-N-acetylmuramoyl-(N-acetylglucosamine)-L-alanyl-D-isoglutaminyl-L-lysyl-D-alanyl-D-alanine (R05030, EC 6.3.5.13). Catalysed by lipid II isoglutaminyl synthase (glutamine-hydrolysing): LOCK919_0224; lipid II isoglutaminyl synthase (glutamine-hydrolysing): LOCK919_1332.
- UDP-N-acetylmuramoyl-L-alanyl-D-glutamate => UDP-N-acetylmuramoyl-L-alanyl-gamma-D-glutamyl-meso-2,6-diaminopimelate. ATP + UDP-N-acetylmuramoyl-L-alanyl-D-glutamate + meso-2,6-Diaminoheptanedioate <=> ADP + Orthophosphate + UDP-N-acetylmuramoyl-L-alanyl-gamma-D-glutamyl-meso-2,6-diaminopimelate (R02788, EC 6.3.2.13). Catalysed by UDP-N-acetylmuramoyl-L-alanyl-D-glutamate--2,6-diaminopimelate ligase: LOCK919_0239.
- UDP-N-acetylmuramoyl-L-alanyl-gamma-D-glutamyl-meso-2,6-diaminopimelate + D-Alanyl-D-alanine => UDP-N-acetylmuramoyl-L-alanyl-D-glutamyl-6-carboxy-L-lysyl-D-alanyl-D-alanine. ATP + UDP-N-acetylmuramoyl-L-alanyl-gamma-D-glutamyl-meso-2,6-diaminopimelate + D-Alanyl-D-alanine <=> ADP + Orthophosphate + UDP-N-acetylmuramoyl-L-alanyl-D-glutamyl-6-carboxy-L-lysyl-D-alanyl-D-alanine (R04617, EC 6.3.2.10). Catalysed by UDP-N-acetylmuramoyl-tripeptide--D-alanyl-D-alanine ligase: LOCK919_2781.
- UDP-N-acetylmuramoyl-L-alanyl-D-glutamyl-6-carboxy-L-lysyl-D-alanyl-D-alanine + di-trans,poly-cis-Undecaprenyl phosphate => Undecaprenyl-diphospho-N-acetylmuramoyl-L-alanyl-D-glutamyl-meso-2,6-diaminopimeloyl-D-alanyl-D-alanine. UDP-N-acetylmuramoyl-L-alanyl-D-glutamyl-6-carboxy-L-lysyl-D-alanyl-D-alanine + di-trans,poly-cis-Undecaprenyl phosphate <=> UMP + Undecaprenyl-diphospho-N-acetylmuramoyl-L-alanyl-D-glutamyl-meso-2,6-diaminopimeloyl-D-alanyl-D-alanine (R05630, EC 2.7.8.13). Catalysed by phospho-N-acetylmuramoyl-pentapeptide-transferase: LOCK919_1450.
- Undecaprenyl-diphospho-N-acetylmuramoyl-L-alanyl-D-glutamyl-meso-2,6-diaminopimeloyl-D-alanyl-D-alanine => Undecaprenyl-diphospho-N-acetylmuramoyl-(N-acetylglucosamine)-L-alanyl-D-glutamyl-meso-2,6-diaminopimeloyl-D-alanyl-D-alanine. Undecaprenyl-diphospho-N-acetylmuramoyl-L-alanyl-D-glutamyl-meso-2,6-diaminopimeloyl-D-alanyl-D-alanine + UDP-N-acetyl-alpha-D-glucosamine <=> Undecaprenyl-diphospho-N-acetylmuramoyl-(N-acetylglucosamine)-L-alanyl-D-glutamyl-meso-2,6-diaminopimeloyl-D-alanyl-D-alanine + UDP (R05032, EC 2.4.1.227). Catalysed by UDP-N-acetylglucosamine--N-acetylmuramyl-(pentapeptide) pyrophosphoryl-undecaprenol N-acetylglucosamine transferase: LOCK919_1452.
- UDP-N-acetyl-3-(1-carboxyvinyl)-D-glucosamine => UDP-N-acetylmuramate. UDP-N-acetylmuramate + NADP+ <=> UDP-N-acetyl-3-(1-carboxyvinyl)-D-glucosamine + NADPH + H+ (R03192, EC 1.3.1.98). Catalysed by UDP-N-acetylmuramate dehydrogenase: LOCK919_1155.
- D-Alanine <=> D-Alanyl-D-alanine. ATP + 2 D-Alanine <=> ADP + Orthophosphate + D-Alanyl-D-alanine (R01150, EC 6.3.2.4). Catalysed by D-alanine-D-alanine ligase: LOCK919_0149.
- di-trans,poly-cis-Undecaprenol => di-trans,poly-cis-Undecaprenyl phosphate. ATP + di-trans,poly-cis-Undecaprenol <=> ADP + di-trans,poly-cis-Undecaprenyl phosphate (R05626, EC 2.7.1.66). Catalysed by undecaprenol kinase: LOCK919_1688.
- trans,trans-Farnesyl diphosphate => di-trans,poly-cis-Undecaprenyl diphosphate. trans,trans-Farnesyl diphosphate + 8 Isopentenyl diphosphate <=> di-trans,poly-cis-Undecaprenyl diphosphate + 8 Diphosphate (R06447, EC 2.5.1.31). Catalysed by undecaprenyl diphosphate synthase: LOCK919_1752.
- di-trans,poly-cis-Undecaprenyl diphosphate => di-trans,poly-cis-Undecaprenyl phosphate. di-trans,poly-cis-Undecaprenyl diphosphate + H2O <=> di-trans,poly-cis-Undecaprenyl phosphate + Orthophosphate (R05627, EC 3.6.1.27). Catalysed by undecaprenyl-diphosphatase: LOCK919_1051; undecaprenyl-diphosphatase: LOCK919_0985.

Other genes on the map:
- LOCK919_1657: Multimodular transpeptidase-transglycosylase / Penicillin-binding protein 1A/1B [K05366; EC 2.4.99.28, 3.4.16.4]
- LOCK919_1897: Multimodular transpeptidase-transglycosylase [K12555; EC 2.4.99.28, 3.4.16.4]
- LOCK919_1449: Cell division protein FtsI, Peptidoglycan synthetase [K08724]
- LOCK919_1834: Cell division protein FtsI, Peptidoglycan synthetase [K21465]
- LOCK919_0237: D-alanyl-D-alanine carboxypeptidase [K07258; EC 3.4.16.4]
- LOCK919_0914: Multimodular transpeptidase-transglycosylase [K03693]
